tetrahydromethanopterin biosynthesis in an organism or community that the file does not name
Subsystem of ecoli_k12_genome (kshitijtandon/fisabio-gapseq-workshop), a genome-scale metabolic model of an organism or community that the file does not name. It holds 4 reactions and 3 genes.

- Chorismate → Pyruvate + 4-Hydroxybenzoate in the cytosol. chorismate pyruvate-lyase (4-hydroxybenzoate-forming) (EC 4.1.3.40), encoded by NP_418463.4. KEGG R01302; MetaNetX MNXR96711.
- Dihydroneopterin → Glycolaldehyde + 6-hydroxymethyl dihydropterin in the cytosol. 2-amino-4-hydroxy-6-(D-erythro-1,2,3-trihydroxypropyl)-7,8-dihydropteridine glycolaldehyde-lyase (EC 4.1.2.25), encoded by NP_417530.2. MetaNetX MNXR97415.
- ATP + 6-hydroxymethyl dihydropterin → H+ + AMP + 2-Amino-4-hydroxy-6-hydroxymethyl-7-8-dihydropteridinediphosphate in the cytosol. ATP:2-amino-4-hydroxy-6-hydroxymethyl-7,8-dihydropteridine 6'-pyrophosphotransferase (EC 2.7.6.3), encoded by NP_414684.1. KEGG R03503; MetaNetX MNXR100694.
- ATP + 2-amino-6-[1-hydroxyethyl]-7-methyl-7,8-dihydropterin → 2 H+ + AMP + [1-(2-amino-7-methyl-4-oxo-7,8-dihydro-3H-pteridin-6-yl)]ethyl diphosphate in the cytosol. 2-amino-4-hydroxy-6-hydroxymethyldihydropteridine diphosphokinase (EC 2.7.6.3), encoded by NP_414684.1.